Histidine metabolism in an organism or community that the file does not name
Subsystem of JX_bin_26_pep (JianfengLiu1/Biohydrogen_GEMs_iMeta), a genome-scale metabolic model of an organism or community that the file does not name. It holds 7 reactions.
The model file names no subsystems; reactions are grouped by the subsystem or pathway that their identifiers have in BiGG, VMH, KEGG or MetaCyc, so a group may be only a fragment of its pathway.

1. Imidazoleglycerol-phosphate dehydratase (IGPDH), EC 4.2.1.19
   D-erythro-1-(Imidazol-4-yl)glycerol 3-phosphate → 3-(Imidazol-4-yl)-2-oxopropyl phosphate + H2O  (cytosol)

2. Phosphoribosylpyrophosphate synthetase (PRPPS), EC 2.7.6.1
   ATP + Alpha-D-Ribose 5-phosphate ⇌ AMP + H+ + 5-Phospho-alpha-D-ribose 1-diphosphate  (cytosol)

3. ATP phosphoribosyltransferase (ATPPRT), EC 2.4.2.17
   ATP + 5-Phospho-alpha-D-ribose 1-diphosphate → Diphosphate + 1-(5-Phosphoribosyl)-ATP  (cytosol)

4. Phosphoribosyl-ATP pyrophosphatase (PRATPP), EC 3.6.1.31
   1-(5-Phosphoribosyl)-ATP + H2O → 1-(5-Phosphoribosyl)-AMP + H+ + Diphosphate  (cytosol)

5. Phosphoribosyl-AMP cyclohydrolase (PRAMPC), EC 3.5.4.19
   H2O + 1-(5-Phosphoribosyl)-AMP → 1-(5-Phosphoribosyl)-5-[(5-phosphoribosylamino)methylideneamino]imidazole-4-carboxamide  (cytosol)

6. 1-(5-phosphoribosyl)-5-[(5-phosphoribosylamino)methylideneamino)imidazole-4-carboxamide isomerase (PRMICI), EC 5.3.1.16
   1-(5-Phosphoribosyl)-5-[(5-phosphoribosylamino)methylideneamino]imidazole-4-carboxamide ⇌ 5-[(5-phospho-1-deoxyribulos-1-ylamino)methylideneamino]-1-(5-phosphoribosyl)imidazole-4-carboxamide  (cytosol)

7. Histidinol dehydrogenase, cytosol (HDH), EC 1.1.1.23
   H2O + L-Histidinol + 2 Nicotinamide adenine dinucleotide → 4 H+ + L-Histidine + 2 Nicotinamide adenine dinucleotide - reduced  (cytosol)